Pyrimidine catabolism in Staphylococcus aureus M1407
Subsystem of AGORA2 Staphylococcus aureus M1407, a genome-scale metabolic model of Staphylococcus aureus M1407, version 2.01. It holds 11 reactions and 5 genes.

1. DCMP Deaminase (DCMPDA), EC 3.5.4.12
   dCMP + H2O + H+ <=> dUMP + Ammonium  (cytosol)
   Genes: I895_RS15085

2. 5-Nucleotidase (dUMP) (NTD1), EC 3.1.3.5, 3.1.3.89
   dUMP + H2O => Deoxyuridine + phosphate  (cytosol)
   Genes: I895_RS07525

3. DUTP Diphosphatase (DUTPDP), EC 3.6.1.-, 3.6.1.23, 3.6.1.9
   dUTP + H2O => dUMP + H+ + Diphosphate  (cytosol)
   Genes: I895_RS14445

4. 5-Nucleotidase (UMP) (NTD2), EC 3.1.3.5
   H2O + UMP => phosphate + Uridine  (cytosol)
   Genes: I895_RS07525

5. Pyrimidine-Nucleoside Phosphorylase (Uracil) (PYNP2r), EC 2.4.2.2, 2.4.2.3
   phosphate + Uridine <=> alpha-D-Ribose 1-phosphate + uracil  (cytosol)
   Genes: I895_RS04590

6. pyrimidine nucleoside phosphorylase cytosine (PYNP1r), EC 2.4.2.2
   cytosine + alpha-D-Ribose 1-phosphate <=> Cytidine + phosphate  (cytosol)
   Genes: I895_RS04590

7. Cytidine Deaminase (CYTD), EC 3.5.4.5
   Cytidine + H2O + H+ => Ammonium + Uridine  (cytosol)
   Genes: I895_RS14985

8. 5-Nucleotidase (dCMP) (NTD3), EC 3.1.3.5, 3.1.3.89
   dCMP + H2O => Deoxycytidine + phosphate  (cytosol)
   Genes: I895_RS07525

9. Deoxycytidine Deaminase (DCYTD), EC 3.5.4.5
   Deoxycytidine + H2O + H+ => Deoxyuridine + Ammonium  (cytosol)
   Genes: I895_RS14985

10. 5-Nucleotidase (CMP) (NTD4), EC 3.1.3.5, 3.1.3.91
   CMP + H2O => Cytidine + phosphate  (cytosol)
   Genes: I895_RS07525

11. 5-Nucleotidase (dTMP) (NTD5), EC 3.1.3.35, 3.1.3.5, 3.1.3.89
   dTMP + H2O => phosphate + Thymidine  (cytosol)
   Genes: I895_RS07525